L_lactis_fbc_delGLNS_delGLUSx_delGLUSy (behzadk/ParaGEM): Amino acids and related molecules
Organism: an organism or community that the file does not name
13 reactions and 9 genes.
The model file names no subsystems; reactions are grouped by the subsystem or pathway that their identifiers have in BiGG, VMH, KEGG or MetaCyc, so a group may be only a fragment of its pathway.

reaction | equation | compartment | EC | gene rule | PMID
Tetrahydrodipicolinate acetyltransferase | Acetyl-CoA + H2O + 2,3,4,5-Tetrahydrodipicolinate => CoA + N Acetyl L 2 amino 6 oxopimelate | cytosol | 2.3.1.-, 2.3.1.89 | AAK04379_1 | -
Acetyl L L diaminopimelate aminotransferase | L-Glutamate + N Acetyl L 2 amino 6 oxopimelate => 2-Oxoglutarate + N6 Acetyl LL 2 6 diaminopimelate | cytosol | - | AAK04155_1 | -
N6 acetyl LL 2 6 diaminoheptanedioate amidohydrolase | H2O + N6 Acetyl LL 2 6 diaminopimelate <=> LL-2,6-Diaminoheptanedioate + Acetate | cytosol | - | AAK04380_1 | -
Dihydroxy acid dehydratase  2 3 dihydroxy 3 methylpentanoate | (R)-2,3-Dihydroxy-3-methylpentanoate => H2O + R 2 Oxo 3 methylpentanoate | cytosol | - | - | -
Isoleucine dehydrogenase | H2O + L-Isoleucine + NAD+ <=> H+ + NADH + Ammonium + R 2 Oxo 3 methylpentanoate | cytosol | 1.4.1.20, 1.4.1.9 | - | -
Ornithine transacetylase | N2-Acetyl-L-ornithine + L-Glutamate <=> N-Acetyl-L-glutamate + L Ornithine | cytosol | 2.3.1.35 | AAK04896_1 | -
Phosphoribosyl AMP cyclohydrolase | H+ + H2O + 1-(5-Phosphoribosyl)-AMP => 1-(5-Phosphoribosyl)-5-[(5-phosphoribosylamino)methylideneamino]imidazole-4-carboxamide | cytosol | 3.5.4.19 | AAK05313_1 | -
O succinylhomoserine lyase  methanethiol | O-Succinyl-L-homoserine + Methanethiol => H+ + L-Methionine + Succinate | cytosol | 4.2.99.9 | AAK06015_1 | -
L methionine R oxide  H2O2 | Hydrogen peroxide + L-Methionine => H2O + L methionine R oxide | cytosol | - | AAK04287_1 | -
L methionine R oxide reductase  trdrd | Reduced thioredoxin + L methionine R oxide => H2O + L-Methionine + Oxidized thioredoxin | cytosol | - | AAK04287_1 | -
L methionine S oxide reductase  H2O2 | Hydrogen peroxide + L-Methionine => H2O + L Methionine S oxide | cytosol | - | AAK06104_1 | -
L methionine S oxide reductase  trdrd | Reduced thioredoxin + L Methionine S oxide => H2O + L-Methionine + Oxidized thioredoxin | cytosol | 1.8.4.13, 1.8.4.14 | AAK06104_1 | -
Tryptophanase  L cysteine | L-Cysteine + H2O => H+ + Hydrogen sulfide + Ammonium + Pyruvate | cytosol | 4.4.1.1, 4.4.1.28, 4.4.1.8 | AAK04879_1 | -